# Biosynthesis of cofactors - Shinella sp. HZN7 (part 1 of 2)
KEGG pathway shz01240
Organism: Shinella sp. HZN7 (Prokaryotes > Bacteria > Alphaproteobacteria > Shinella)
Derived from the reference map by orthology, which does not show that the pathway is active here.
Class: Pathway map

Tetrahydrofolate biosynthesis, GTP => THF (module M00126, complete in this genome)
1) GTP => Formamidopyrimidine nucleoside triphosphate. GTP + H2O <=> Formamidopyrimidine nucleoside triphosphate (R00428, EC 3.5.4.16). Catalysed by GTP cyclohydrolase IA: shn_08385.
2) Formamidopyrimidine nucleoside triphosphate => 2,5-Diaminopyrimidine nucleoside triphosphate. Formamidopyrimidine nucleoside triphosphate + H2O <=> 2,5-Diaminopyrimidine nucleoside triphosphate + Formate (R05046, EC 3.5.4.16). Catalysed by GTP cyclohydrolase IA: shn_08385.
3) 2,5-Diaminopyrimidine nucleoside triphosphate <=> 2,5-Diamino-6-(5'-triphosphoryl-3',4'-trihydroxy-2'-oxopentyl)-amino-4-oxopyrimidine (R05048, EC 3.5.4.16). Catalysed by GTP cyclohydrolase IA: shn_08385.
4) 2,5-Diamino-6-(5'-triphosphoryl-3',4'-trihydroxy-2'-oxopentyl)-amino-4-oxopyrimidine => 7,8-Dihydroneopterin 3'-triphosphate. 7,8-Dihydroneopterin 3'-triphosphate + H2O <=> 2,5-Diamino-6-(5'-triphosphoryl-3',4'-trihydroxy-2'-oxopentyl)-amino-4-oxopyrimidine (R04639, EC 3.5.4.16). Catalysed by GTP cyclohydrolase IA: shn_08385.
5) 7,8-Dihydroneopterin 3'-triphosphate => Dihydroneopterin phosphate. Reaction R04638. No gene is listed for this step.
6) Dihydroneopterin phosphate => 7,8-Dihydroneopterin. Reaction R04621. No gene is listed for this step.
* Alternative to steps 5-6: 7,8-Dihydroneopterin 3'-triphosphate => 7,8-Dihydroneopterin. 7,8-Dihydroneopterin 3'-triphosphate + 3 H2O <=> 7,8-Dihydroneopterin + 3 Orthophosphate (R04620, EC 3.1.3.1). Catalysed by alkaline phosphatase: shn_28265; alkaline phosphatase D: shn_18765.
7) 7,8-Dihydroneopterin => 6-(Hydroxymethyl)-7,8-dihydropterin. 7,8-Dihydroneopterin <=> Glycolaldehyde + 6-(Hydroxymethyl)-7,8-dihydropterin (R03504, EC 4.1.2.25). Catalysed by 7,8-dihydroneopterin aldolase/epimerase/oxygenase: shn_09820.
8) 6-(Hydroxymethyl)-7,8-dihydropterin => 6-Hydroxymethyl-7,8-dihydropterin diphosphate. ATP + 6-(Hydroxymethyl)-7,8-dihydropterin <=> AMP + 6-Hydroxymethyl-7,8-dihydropterin diphosphate (R03503, EC 2.7.6.3). Catalysed by 2-amino-4-hydroxy-6-hydroxymethyldihydropteridine diphosphokinase: shn_09815.
9) From the product of step 7: 6-(Hydroxymethyl)-7,8-dihydropterin => Dihydropteroate. 6-(Hydroxymethyl)-7,8-dihydropterin + 4-Aminobenzoate <=> Dihydropteroate + H2O (R03066, EC 2.5.1.15). Catalysed by dihydropteroate synthase: shn_09825.
10) From the product of step 8: 6-Hydroxymethyl-7,8-dihydropterin diphosphate => Dihydropteroate. 6-Hydroxymethyl-7,8-dihydropterin diphosphate + 4-Aminobenzoate <=> Diphosphate + Dihydropteroate (R03067, EC 2.5.1.15). Catalysed by dihydropteroate synthase: shn_09825.
11) Dihydropteroate => Dihydrofolate. ATP + Dihydropteroate + L-Glutamate <=> ADP + Orthophosphate + Dihydrofolate (R02237, EC 6.3.2.12, 6.3.2.17). Catalysed by dihydrofolate synthase / folylpolyglutamate synthase: shn_20095.
12) Dihydrofolate <=> Tetrahydrofolate. Tetrahydrofolate + NAD+ <=> Dihydrofolate + NADH + H+ (R00936, EC 1.5.1.3). Catalysed by dihydrofolate reductase: shn_11090. Alternatively: Tetrahydrofolate + NADP+ <=> Dihydrofolate + NADPH + H+ (R00939, EC 1.5.1.3). Catalysed by dihydrofolate reductase: shn_11090.

Pyrimidine ribonucleotide biosynthesis, UMP => UDP/UTP,CDP/CTP (module M00052, complete in this genome)
1) UMP <=> UDP. ATP + UMP <=> ADP + UDP (R00158, EC 2.7.4.22). Catalysed by uridylate kinase: shn_09370.
2) UDP <=> UTP. ATP + UDP <=> ADP + UTP (R00156, EC 2.7.4.6). Catalysed by nucleoside-diphosphate kinase: shn_06450.
3) UTP => CTP. ATP + UTP + Ammonia <=> ADP + Orthophosphate + CTP (R00571, EC 6.3.4.2). Catalysed by CTP synthase: shn_08485. Alternatively: ATP + UTP + L-Glutamine + H2O <=> ADP + Orthophosphate + CTP + L-Glutamate (R00573, EC 6.3.4.2). Catalysed by CTP synthase: shn_08485.
4) CTP <=> CDP. ATP + CDP <=> ADP + CTP (R00570, EC 2.7.4.6). Catalysed by nucleoside-diphosphate kinase: shn_06450.

NAD biosynthesis, aspartate => quinolinate => NAD (module M00115, complete in this genome)
1) L-Aspartate => Iminoaspartate. L-Aspartate + Oxygen <=> Iminoaspartate + Hydrogen peroxide (R00481, EC 1.4.3.16). Catalysed by L-aspartate oxidase: shn_06070.
2) Iminoaspartate => Quinolinate. Quinolinate + 2 H2O + Orthophosphate <=> Iminoaspartate + Glycerone phosphate (R04292, EC 2.5.1.72). Catalysed by quinolinate synthase: shn_06065.
3) Quinolinate => Nicotinate D-ribonucleotide. Nicotinate D-ribonucleotide + Diphosphate + CO2 <=> Quinolinate + 5-Phospho-alpha-D-ribose 1-diphosphate (R03348, EC 2.4.2.19). Catalysed by nicotinate-nucleotide pyrophosphorylase (carboxylating): shn_06085.
4) Nicotinate D-ribonucleotide => Deamino-NAD+. ATP + Nicotinate D-ribonucleotide <=> Diphosphate + Deamino-NAD+ (R03005, EC 2.7.7.18). Catalysed by nicotinate-nucleotide adenylyltransferase: shn_19725.
5) Deamino-NAD+ => NAD+. ATP + Deamino-NAD+ + Ammonia <=> AMP + Diphosphate + NAD+ (R00189, EC 6.3.1.5). Catalysed by NAD+ synthase: shn_09935, shn_23815.

Coenzyme A biosynthesis, pantothenate => CoA (module M00120, complete in this genome)
1) Pantothenate => D-4'-Phosphopantothenate. ATP + Pantothenate <=> ADP + D-4'-Phosphopantothenate (R03018, EC 2.7.1.33). Catalysed by type I pantothenate kinase: shn_20180.
2) D-4'-Phosphopantothenate => (R)-4'-Phosphopantothenoyl-L-cysteine. CTP + D-4'-Phosphopantothenate + L-Cysteine <=> CMP + Diphosphate + (R)-4'-Phosphopantothenoyl-L-cysteine (R04231, EC 6.3.2.5). Catalysed by phosphopantothenoylcysteine decarboxylase / phosphopantothenate---cysteine ligase: shn_22355.
3) (R)-4'-Phosphopantothenoyl-L-cysteine => Pantetheine 4'-phosphate. (R)-4'-Phosphopantothenoyl-L-cysteine <=> Pantetheine 4'-phosphate + CO2 (R03269, EC 4.1.1.36). Catalysed by phosphopantothenoylcysteine decarboxylase / phosphopantothenate---cysteine ligase: shn_22355.
4) Pantetheine 4'-phosphate => Dephospho-CoA. ATP + Pantetheine 4'-phosphate <=> Diphosphate + Dephospho-CoA (R03035, EC 2.7.7.3). Catalysed by pantetheine-phosphate adenylyltransferase: shn_08815.
5) Dephospho-CoA => CoA. ATP + Dephospho-CoA <=> ADP + CoA (R00130, EC 2.7.1.24). Catalysed by dephospho-CoA kinase: shn_19960.

Molybdenum cofactor biosynthesis, GTP => molybdenum cofactor (module M00880, complete in this genome)
1) GTP => (8S)-3',8-Cyclo-7,8-dihydroguanosine 5'-triphosphate. GTP + S-Adenosyl-L-methionine + Reduced acceptor <=> (8S)-3',8-Cyclo-7,8-dihydroguanosine 5'-triphosphate + 5'-Deoxyadenosine + L-Methionine + Acceptor (R09394, EC 4.1.99.22). Catalysed by GTP 3',8-cyclase: shn_10050.
2) (8S)-3',8-Cyclo-7,8-dihydroguanosine 5'-triphosphate => Precursor Z. (8S)-3',8-Cyclo-7,8-dihydroguanosine 5'-triphosphate + H2O <=> Precursor Z + Diphosphate (R11372, EC 4.6.1.17). Catalysed by cyclic pyranopterin monophosphate synthase: shn_08660.
3) Precursor Z => Molybdopterin. Precursor Z + 2 Thiocarboxy-[sulfur-carrier protein] <=> Molybdopterin + 2 Sulfur-carrier protein (R09395, EC 2.8.1.12). Catalysed by molybdopterin synthase catalytic subunit: shn_06475.
4) Molybdopterin => Adenylated molybdopterin. ATP + Molybdopterin <=> Diphosphate + Adenylated molybdopterin (R09726, EC 2.7.7.75). Catalysed by molybdopterin adenylyltransferase: shn_03875.
5) Adenylated molybdopterin => Molybdoenzyme molybdenum cofactor. Adenylated molybdopterin + Molybdate <=> Molybdoenzyme molybdenum cofactor + AMP + H2O (R09735, EC 2.10.1.1). Catalysed by molybdopterin molybdotransferase: shn_10890, shn_27570.

Adenine ribonucleotide biosynthesis, IMP => ADP,ATP (module M00049, complete in this genome)
1) IMP => N6-(1,2-Dicarboxyethyl)-AMP. GTP + IMP + L-Aspartate <=> GDP + Orthophosphate + N6-(1,2-Dicarboxyethyl)-AMP (R01135, EC 6.3.4.4). Catalysed by adenylosuccinate synthase: shn_14945.
2) N6-(1,2-Dicarboxyethyl)-AMP => AMP. N6-(1,2-Dicarboxyethyl)-AMP <=> Fumarate + AMP (R01083, EC 4.3.2.2). Catalysed by adenylosuccinate lyase: shn_09230.
3) AMP => ADP. ATP + AMP <=> 2 ADP (R00127, EC 2.7.4.3). Catalysed by adenylate kinase: shn_07610.
4) ADP => ATP. ATP + NDP <=> ADP + Nucleoside triphosphate (R00331, EC 2.7.4.6). Catalysed by nucleoside-diphosphate kinase: shn_06450.

C1-unit interconversion, prokaryotes (module M00140, complete in this genome)
1) Tetrahydrofolate => 5,10-Methylenetetrahydrofolate. 5,10-Methylenetetrahydrofolate + Glycine + H2O <=> Tetrahydrofolate + L-Serine (R00945, EC 2.1.2.1). Catalysed by glycine hydroxymethyltransferase: glyA (shn_06610), shn_26070.
2) 5,10-Methylenetetrahydrofolate <=> 5,10-Methenyltetrahydrofolate. 5,10-Methylenetetrahydrofolate + NADP+ <=> 5,10-Methenyltetrahydrofolate + NADPH (R01220, EC 1.5.1.5). Catalysed by methylenetetrahydrofolate dehydrogenase (NADP+) / methenyltetrahydrofolate cyclohydrolase: shn_01775, shn_26065.
3) 5,10-Methenyltetrahydrofolate <=> 10-Formyltetrahydrofolate. 5,10-Methenyltetrahydrofolate + H2O <=> 10-Formyltetrahydrofolate + H+ (R01655, EC 3.5.4.9). Catalysed by methylenetetrahydrofolate dehydrogenase (NADP+) / methenyltetrahydrofolate cyclohydrolase: shn_01775, shn_26065.
4) 10-Formyltetrahydrofolate => Tetrahydrofolate. Tetrahydrofolate + Formate + ATP <=> ADP + Orthophosphate + 10-Formyltetrahydrofolate (R00943, EC 6.3.4.3). Catalysed by formate--tetrahydrofolate ligase: shn_13180.

Lipoic acid biosynthesis, plants and bacteria, octanoyl-ACP => dihydrolipoyl-E2/H (module M00881, complete in this genome)
1) Octanoyl-[acp] => [Lipoyl-carrier protein E2]-N6-octanoyl-L-lysine. Octanoyl-[acp] + Lipoyl-carrier protein E2 <=> [Lipoyl-carrier protein E2]-N6-octanoyl-L-lysine + Acyl-carrier protein (R12427, EC 2.3.1.181). Catalysed by lipoyl(octanoyl) transferase: shn_08965.
2) [Lipoyl-carrier protein E2]-N6-octanoyl-L-lysine => Enzyme N6-(dihydrolipoyl)lysine. [Lipoyl-carrier protein E2]-N6-octanoyl-L-lysine + [Fe-S] cluster scaffold protein carrying a [4Fe-4S]2+ cluster + 2 S-Adenosyl-L-methionine + 2 Reduced [2Fe-2S] ferredoxin + 8 H+ <=> Enzyme N6-(dihydrolipoyl)lysine + [Fe-S] cluster scaffold protein + 2 Hydrogen sulfide + 4 Fe2+ + 2 L-Methionine + 2 5'-Deoxyadenosine + 2 Oxidized [2Fe-2S] ferredoxin (R12423, EC 2.8.1.8). Catalysed by lipoyl synthase: shn_09730.
3) From the substrate of step 1: Octanoyl-[acp] => [Glycine cleavage system H]-N6-octanoyl-L-lysine. Octanoyl-[acp] + Glycine cleavage system H <=> [Glycine cleavage system H]-N6-octanoyl-L-lysine + Acyl-carrier protein (R12428, EC 2.3.1.181). Catalysed by lipoyl(octanoyl) transferase: shn_08965.
4) [Glycine cleavage system H]-N6-octanoyl-L-lysine => Dihydrolipoylprotein. [Glycine cleavage system H]-N6-octanoyl-L-lysine + [Fe-S] cluster scaffold protein carrying a [4Fe-4S]2+ cluster + 2 S-Adenosyl-L-methionine + 2 Reduced [2Fe-2S] ferredoxin + 8 H+ <=> Dihydrolipoylprotein + [Fe-S] cluster scaffold protein + 2 Hydrogen sulfide + 4 Fe2+ + 2 L-Methionine + 2 5'-Deoxyadenosine + 2 Oxidized [2Fe-2S] ferredoxin (R12424, EC 2.8.1.8). Catalysed by lipoyl synthase: shn_09730.

Glutathione biosynthesis, glutamate => glutathione (module M00118, complete in this genome)
1) L-Glutamate => gamma-L-Glutamyl-L-cysteine. ATP + L-Glutamate + L-Cysteine <=> ADP + Orthophosphate + gamma-L-Glutamyl-L-cysteine (R00894, EC 6.3.2.2). Catalysed by glutamate---cysteine ligase: shn_03505.
2) gamma-L-Glutamyl-L-cysteine => Glutathione. ATP + gamma-L-Glutamyl-L-cysteine + Glycine <=> ADP + Orthophosphate + Glutathione (R00497, EC 6.3.2.3). Catalysed by glutathione synthase: shn_22275, shn_26545.

Cobalamin biosynthesis, aerobic, uroporphyrinogen III => precorrin 2 => cobyrinate a,c-diamide (module M00925, partly present)
1) Uroporphyrinogen III => Precorrin 2. 2 S-Adenosyl-L-methionine + Uroporphyrinogen III <=> 2 S-Adenosyl-L-homocysteine + Precorrin 2 (R03194, EC 2.1.1.107). Catalysed by uroporphyrin-III C-methyltransferase / precorrin-2 dehydrogenase / sirohydrochlorin ferrochelatase: shn_09645; uroporphyrin-III C-methyltransferase: shn_10430.
2) Precorrin 2 => Precorrin 3A. S-Adenosyl-L-methionine + Precorrin 2 <=> S-Adenosyl-L-homocysteine + Precorrin 3A + H+ (R03948, EC 2.1.1.130). Catalysed by precorrin-2/cobalt-factor-2 C20-methyltransferase: shn_19580.
3) Precorrin 3A => Precorrin 3B. Precorrin 3A + Oxygen + NADH + H+ <=> Precorrin 3B + NAD+ + H2O (R05217, EC 1.14.13.83). Catalysed by precorrin-3B synthase: shn_19590.
4) Precorrin 3B => Precorrin 4. S-Adenosyl-L-methionine + Precorrin 3B <=> S-Adenosyl-L-homocysteine + Precorrin 4 (R05180, EC 2.1.1.131). Catalysed by precorrin-3B C17-methyltransferase / cobalt-factor III methyltransferase: shn_19575.
5) Precorrin 4 => Precorrin 5. S-Adenosyl-L-methionine + Precorrin 4 <=> S-Adenosyl-L-homocysteine + Precorrin 5 (R05181, EC 2.1.1.133). Catalysed by precorrin-4/cobalt-precorrin-4 C11-methyltransferase: shn_19560.
6) Precorrin 5 => Precorrin 6X. Precorrin 6X + Acetate + S-Adenosyl-L-homocysteine <=> Precorrin 5 + S-Adenosyl-L-methionine + H2O (R05219, EC 2.1.1.152). Catalysed by precorrin-6A synthase: shn_19595.
7) Precorrin 6X => Precorrin 6Y. Precorrin 6Y + NADP+ <=> Precorrin 6X + NADPH + H+ (R05150, EC 1.3.1.54). Catalysed by precorrin-6A/cobalt-precorrin-6A reductase: shn_19570.
8) Precorrin 6Y => Precorrin 8X. 2 S-Adenosyl-L-methionine + Precorrin 6Y <=> 2 S-Adenosyl-L-homocysteine + Precorrin 8X + CO2 (R05149, EC 2.1.1.132). Catalysed by precorrin-6B C5,15-methyltransferase / cobalt-precorrin-6B C5,C15-methyltransferase: shn_19565.
9) Precorrin 8X <=> Hydrogenobyrinate (R05177, EC 5.4.99.61). Catalysed by precorrin-8X/cobalt-precorrin-8 methylmutase: cobH (shn_19585).
10) Hydrogenobyrinate => Hydrogenobyrinate a,c diamide. Hydrogenobyrinate + 2 L-Glutamine + 2 ATP + 2 H2O <=> Hydrogenobyrinate a,c diamide + 2 Orthophosphate + 2 L-Glutamate + 2 ADP (R05224, EC 6.3.5.9). Catalysed by cobyrinic acid a,c-diamide synthase: shn_10425.
11) Hydrogenobyrinate a,c diamide => Cob(II)yrinate a,c diamide. Hydrogenobyrinate a,c diamide + Cobalt ion + ATP + H2O <=> Cob(II)yrinate a,c diamide + Orthophosphate + ADP + H+ (R05227, EC 6.6.1.2). Catalysed by cobaltochelatase CobS: shn_17650; cobaltochelatase CobT: shn_17655.

Cobalamin biosynthesis, anaerobic, uroporphyrinogen III => sirohydrochlorin => cobyrinate a,c-diamide (module M00924, partly present)
1) Uroporphyrinogen III => Precorrin 2. Reaction R03194 (shn_09645, shn_10430), as in step 1 of module M00925.
2) Precorrin 2 => Sirohydrochlorin. Precorrin 2 + NAD+ <=> Sirohydrochlorin + NADH + H+ (R03947, EC 1.3.1.76). Catalysed by uroporphyrin-III C-methyltransferase / precorrin-2 dehydrogenase / sirohydrochlorin ferrochelatase: shn_09645.
3) Sirohydrochlorin => Cobalt-sirohydrochlorin. Reaction R05807. No gene is listed for this step.
4) Cobalt-sirohydrochlorin => Cobalt-factor III. Cobalt-sirohydrochlorin + S-Adenosyl-L-methionine <=> Cobalt-factor III + S-Adenosyl-L-homocysteine (R05808, EC 2.1.1.151). Catalysed by precorrin-2/cobalt-factor-2 C20-methyltransferase: shn_19580.
5) Cobalt-factor III => Cobalt-precorrin 4. S-Adenosyl-L-methionine + Cobalt-factor III + Reduced acceptor <=> S-Adenosyl-L-homocysteine + Cobalt-precorrin 4 + Acceptor (R11580, EC 2.1.1.272). Catalysed by precorrin-3B C17-methyltransferase / cobalt-factor III methyltransferase: shn_19575.
6) Cobalt-precorrin 4 => Cobalt-precorrin 5A. Cobalt-precorrin 4 + S-Adenosyl-L-methionine <=> Cobalt-precorrin 5A + S-Adenosyl-L-homocysteine (R05810, EC 2.1.1.271). Catalysed by precorrin-4/cobalt-precorrin-4 C11-methyltransferase: shn_19560.
7) Cobalt-precorrin 5A => Cobalt-precorrin 5B. Cobalt-precorrin 5A + H2O <=> Cobalt-precorrin 5B + Acetaldehyde (R07772, EC 3.7.1.12). Catalysed by cobalt-precorrin 5A hydrolase: shn_10435.
8) Cobalt-precorrin 5B => Cobalt-precorrin 6. Reaction R07773. No gene is listed for this step.
9) Cobalt-precorrin 6 => Cobalt-dihydro-precorrin 6. Cobalt-precorrin 6 + NADH + H+ <=> Cobalt-dihydro-precorrin 6 + NAD+ (R05812, EC 1.3.1.106). Catalysed by precorrin-6A/cobalt-precorrin-6A reductase: shn_19570.
10) Cobalt-dihydro-precorrin 6 => Cobalt-precorrin 7. Cobalt-dihydro-precorrin 6 + S-Adenosyl-L-methionine <=> Cobalt-precorrin 7 + S-Adenosyl-L-homocysteine + CO2 (R07774, EC 2.1.1.196). Catalysed by precorrin-6B C5,15-methyltransferase / cobalt-precorrin-6B C5,C15-methyltransferase: shn_19565.
11) Cobalt-precorrin 7 => Cobalt-precorrin 8. Cobalt-precorrin 7 + S-Adenosyl-L-methionine <=> Cobalt-precorrin 8 + S-Adenosyl-L-homocysteine (R07775, EC 2.1.1.289). Catalysed by precorrin-6B C5,15-methyltransferase / cobalt-precorrin-6B C5,C15-methyltransferase: shn_19565.
12) Cobalt-precorrin 8 <=> Cobyrinate (R05814, EC 5.4.99.60). Catalysed by precorrin-8X/cobalt-precorrin-8 methylmutase: cobH.
13) Cobyrinate => Cob(II)yrinate a,c diamide. Cobyrinate + 2 L-Glutamine + 2 ATP + 2 H2O <=> Cob(II)yrinate a,c diamide + 2 L-Glutamate + 2 ADP + 2 Orthophosphate (R05815, EC 6.3.5.11). Catalysed by cobyrinic acid a,c-diamide synthase: shn_10425.

Heme biosynthesis, plants and bacteria, glutamate => heme (module M00121, partly present)
1) L-Glutamate => L-Glutamyl-tRNA(Glu). tRNA(Glu) + L-Glutamate + ATP <=> L-Glutamyl-tRNA(Glu) + Diphosphate + AMP (R05578, EC 6.1.1.17). Catalysed by glutamyl-tRNA synthetase: shn_15830.
2) L-Glutamyl-tRNA(Glu) => (S)-4-Amino-5-oxopentanoate. Reaction R04109. No gene is listed for this step.
3) (S)-4-Amino-5-oxopentanoate => 5-Aminolevulinate. 5-Aminolevulinate <=> (S)-4-Amino-5-oxopentanoate (R02272, EC 5.4.3.8). Catalysed by glutamate-1-semialdehyde 2,1-aminomutase: shn_24890, shn_26180, shn_27700, shn_32480.
4) 5-Aminolevulinate => Porphobilinogen. 2 5-Aminolevulinate <=> Porphobilinogen + 2 H2O (R00036, EC 4.2.1.24). Catalysed by porphobilinogen synthase: shn_06590.
5) Porphobilinogen => Hydroxymethylbilane. 4 Porphobilinogen + H2O <=> Hydroxymethylbilane + 4 Ammonia (R00084, EC 2.5.1.61). Catalysed by hydroxymethylbilane synthase: shn_18705.
6) Hydroxymethylbilane => Uroporphyrinogen III. Hydroxymethylbilane <=> Uroporphyrinogen III + H2O (R03165, EC 4.2.1.75). Catalysed by uroporphyrinogen-III synthase: shn_18710.
7) Uroporphyrinogen III => Coproporphyrinogen III. Uroporphyrinogen III <=> Coproporphyrinogen III + 4 CO2 (R03197, EC 4.1.1.37). Catalysed by uroporphyrinogen decarboxylase: shn_19940.
8) Coproporphyrinogen III => Protoporphyrinogen IX. Coproporphyrinogen III + Oxygen <=> Protoporphyrinogen IX + 2 CO2 + 2 H2O (R03220, EC 1.3.3.3). Catalysed by coproporphyrinogen III oxidase: shn_13045. Alternatively: Coproporphyrinogen III + 2 S-Adenosyl-L-methionine <=> Protoporphyrinogen IX + 2 CO2 + 2 L-Methionine + 2 5'-Deoxyadenosine (R06895, EC 1.3.98.3). Catalysed by oxygen-independent coproporphyrinogen III oxidase: shn_10400, shn_16550.
9) Protoporphyrinogen IX => Protoporphyrin. Protoporphyrinogen IX + 3 Acceptor <=> Protoporphyrin + 3 Reduced acceptor (R12605, EC 1.3.99.-). Catalysed by protoporphyrinogen IX oxidase: shn_19935, shn_25960.
10) Protoporphyrin => Heme. Protoporphyrin + Fe2+ <=> Heme + 2 H+ (R00310, EC 4.98.1.1). Catalysed by protoporphyrin/coproporphyrin ferrochelatase: shn_15305.

Cobalamin biosynthesis, cobyrinate a,c-diamide => cobalamin (module M00122, partly present)
1) Cob(II)yrinate a,c diamide => Adenosyl cobyrinate a,c diamide. 2 ATP + 2 Cob(II)yrinate a,c diamide + [Reduced NADPH---hemoprotein reductase] <=> 2 Triphosphate + 2 Adenosyl cobyrinate a,c diamide + [Oxidized NADPH---hemoprotein reductase] (R12184, EC 2.5.1.17). Catalysed by cob(I)alamin adenosyltransferase: shn_17815; cob(I)alamin adenosyltransferase: shn_10445.
2) Adenosyl cobyrinate a,c diamide => Adenosyl cobyrinate hexaamide. Adenosyl cobyrinate a,c diamide + 4 L-Glutamine + 4 ATP + 4 H2O <=> Adenosyl cobyrinate hexaamide + 4 L-Glutamate + 4 Orthophosphate + 4 ADP (R05225, EC 6.3.5.10). Catalysed by adenosylcobyric acid synthase: shn_10490.
3) Adenosyl cobyrinate hexaamide => Adenosyl cobinamide. ATP + Adenosyl cobyrinate hexaamide + (R)-1-Aminopropan-2-ol <=> ADP + Orthophosphate + Adenosyl cobinamide (R07302, EC 6.3.1.10). Catalysed by cobalamin biosynthesis protein CobC: shn_10420; adenosylcobinamide-phosphate synthase: shn_10415.
4) Adenosyl cobinamide => Adenosyl cobinamide phosphate. Adenosyl cobinamide + ATP <=> Adenosyl cobinamide phosphate + ADP (R05221, EC 2.7.1.156). Catalysed by adenosylcobinamide kinase / adenosylcobinamide-phosphate guanylyltransferase: shn_10470. Alternatively: Adenosyl cobinamide + GTP <=> Adenosyl cobinamide phosphate + GDP (R06558, EC 2.7.1.156). Catalysed by adenosylcobinamide kinase / adenosylcobinamide-phosphate guanylyltransferase: shn_10470.
* Alternative to steps 3-4: Adenosyl cobyrinate hexaamide => Adenosyl cobinamide phosphate. Adenosyl cobyrinate hexaamide + D-1-Aminopropan-2-ol O-phosphate + ATP <=> Adenosyl cobinamide phosphate + ADP + Orthophosphate (R06529, EC 6.3.1.10). Catalysed by cobalamin biosynthesis protein CobC: shn_10420; adenosylcobinamide-phosphate synthase: shn_10415.
5) Adenosyl cobinamide phosphate => Adenosine-GDP-cobinamide. Adenosyl cobinamide phosphate + GTP <=> Adenosine-GDP-cobinamide + Diphosphate (R05222, EC 2.7.7.62). Catalysed by adenosylcobinamide kinase / adenosylcobinamide-phosphate guanylyltransferase: shn_10470.
6) New starting compound: Dimethylbenzimidazole => N1-(5-Phospho-alpha-D-ribosyl)-5,6-dimethylbenzimidazole. Nicotinate D-ribonucleotide + Dimethylbenzimidazole <=> Nicotinate + N1-(5-Phospho-alpha-D-ribosyl)-5,6-dimethylbenzimidazole + H+ (R04148, EC 2.4.2.21). Catalysed by nicotinate-nucleotide--dimethylbenzimidazole phosphoribosyltransferase: shn_10125.
7) N1-(5-Phospho-alpha-D-ribosyl)-5,6-dimethylbenzimidazole => alpha-Ribazole. Reaction R04594. No gene is listed for this step.
8) Adenosine-GDP-cobinamide + alpha-Ribazole => Cobamide coenzyme. Cobamide coenzyme + GMP <=> Adenosine-GDP-cobinamide + alpha-Ribazole (R05223, EC 2.7.8.26). Catalysed by adenosylcobinamide-GDP ribazoletransferase: shn_10130.

Riboflavin biosynthesis, plants and bacteria, GTP => riboflavin/FMN/FAD (module M00125, partly present)
1) GTP => 2,5-Diamino-6-(5-phospho-D-ribosylamino)pyrimidin-4(3H)-one. GTP + 4 H2O <=> Formate + 2,5-Diamino-6-(5-phospho-D-ribosylamino)pyrimidin-4(3H)-one + 2 Orthophosphate (R00425, EC 3.5.4.25). Catalysed by 3,4-dihydroxy 2-butanone 4-phosphate synthase / GTP cyclohydrolase II: shn_04175.
2) 2,5-Diamino-6-(5-phospho-D-ribosylamino)pyrimidin-4(3H)-one => 5-Amino-6-(5'-phosphoribosylamino)uracil. 2,5-Diamino-6-(5-phospho-D-ribosylamino)pyrimidin-4(3H)-one + H2O <=> 5-Amino-6-(5'-phosphoribosylamino)uracil + Ammonia (R03459, EC 3.5.4.26). Catalysed by diaminohydroxyphosphoribosylaminopyrimidine deaminase / 5-amino-6-(5-phosphoribosylamino)uracil reductase: shn_06620.
3) 5-Amino-6-(5'-phosphoribosylamino)uracil => 5-Amino-6-(5'-phospho-D-ribitylamino)uracil. 5-Amino-6-(5'-phospho-D-ribitylamino)uracil + NADP+ <=> 5-Amino-6-(5'-phosphoribosylamino)uracil + NADPH + H+ (R03458, EC 1.1.1.193). Catalysed by diaminohydroxyphosphoribosylaminopyrimidine deaminase / 5-amino-6-(5-phosphoribosylamino)uracil reductase: shn_06620.
